Glycine, serine and threonine metabolism in an organism or community that the file does not name
Subsystem of bin30.fa_assembly.RAST.mdl (vicru93/Community-scale-metabolic-modelling-in-AD), a genome-scale metabolic model of an organism or community that the file does not name. It holds 5 reactions and 4 genes.
The model file names no subsystems; reactions are grouped by the subsystem or pathway that their identifiers have in BiGG, VMH, KEGG or MetaCyc, so a group may be only a fragment of its pathway.

reaction | equation | compartment | EC | gene rule | PMID
5,10-Methylenetetrahydrofolate:glycine hydroxymethyltransferase | H2O + Glycine + 5-10-Methylenetetrahydrofolate <-> L-Serine + Tetrahydrofolate | cytosol | 2.1.2.1 | bin30.fa_assembly.RAST.CDS.493_mRNA and bin30.fa_assembly.RAST.CDS.493 | -
3-Phospho-D-glycerate:NAD+ 2-oxidoreductase | NAD + 3-Phosphoglycerate <-> NADH + H+ + 3-Phosphonooxypyruvate | cytosol | 1.1.1.95 | bin30.fa_assembly.RAST.CDS.673 and bin30.fa_assembly.RAST.CDS.673_mRNA | -
ATP:L-aspartate 4-phosphotransferase | ATP + L-Aspartate -> 4-Phospho-L-aspartate + ADP | cytosol | 2.7.2.4 | - | -
L-Aspartate-4-semialdehyde:NADP+ oxidoreductase (phosphorylating) | NADPH + H+ + 4-Phospho-L-aspartate -> NADP + Phosphate + L-Aspartate4-semialdehyde | cytosol | 1.2.1.11 | - | -
L-threonine ammonia-lyase (2-oxobutanoate-forming) | L-Threonine -> NH3 + 2-Oxobutyrate | cytosol | 4.3.1.19 | - | -

Genes: bin30.fa_assembly.RAST.CDS.493_mRNA, bin30.fa_assembly.RAST.CDS.493, bin30.fa_assembly.RAST.CDS.673, bin30.fa_assembly.RAST.CDS.673_mRNA